KBase model GCF_000973505.1, a genome-scale metabolic model of Blochmannia endosymbiont of Polyrhachis (Hedomyrma) turneri: subsystems with one or two reactions
The model file names no subsystems; reactions are grouped by the subsystem or pathway that their identifiers have in BiGG, VMH, KEGG or MetaCyc, so a group may be only a fragment of its pathway.

Cysteine Metabolism
1. Sulfate adenyltransferase (rxn09240_c0)
   H2O + ATP + GTP + Sulfate ⇌ Phosphate + PPi + GDP + H+ + APS  (cytosol)
   Genes: BTURN675_RS00775 and BTURN675_RS00770
2. O3-acetyl-L-serine:thiosulfate 2-amino-2-carboxyethyltransferase (reducing, L-cysteine-forming) (rxn05733_c0), EC 2.5.1.47, 2.5.1.49
   H2S2O3 + O-Acetyl-L-serine + trdrd → Acetate + H+ + Sulfite + L-Cysteine + trdox  (cytosol)
   Genes: BTURN675_RS02500

Methane metabolism
1. ATP:D-fructose-6-phosphate 1-phosphotransferase (rxn00545_c0), EC 2.7.1.11
   ATP + D-fructose-6-phosphate ⇌ ADP + H+ + D-fructose-1,6-bisphosphate  (cytosol)
   Genes: BTURN675_RS02995
2. D-fructose-1,6-bisphosphate D-glyceraldehyde-3-phosphate-lyase (glycerone-phosphate-forming) (rxn00786_c0), EC 4.1.2.13
   D-fructose-1,6-bisphosphate ⇌ Glycerone-phosphate + Glyceraldehyde3-phosphate  (cytosol)
   Genes: BTURN675_RS01205

Oxidative Phosphorylation
1. succinate dehyrdogenase (rxn10126_c0)
   FADH2 + Ubiquinone-8 → FAD + H+ + Ubiquinol-8  (cytosol)
   Genes: (BTURN675_RS01585 and BTURN675_RS01590) or BTURN675_RS01575
2. cytochrome oxidase bd (menaquinol-8: 2 protons) (rxn10806_c0)
   0.5 O2 [cytosol] + 2 H+ [cytosol] + Menaquinol 8 [cytosol] → H2O [cytosol] + 2 H+ [extracellular space] + Menaquinone 8 [cytosol]
   Genes: BTURN675_RS01150 or BTURN675_RS01140 or BTURN675_RS01575 or BTURN675_RS01135 or BTURN675_RS01145

superpathway of (Kdo)2-lipid A biosynthesis
1. D-arabinose-5-phosphate aldose-ketose-isomerase (rxn01117_c0), EC 5.3.1.13
   D-Arabinose5-phosphate ⇌ D-Ribulose5-phosphate  (cytosol)
   Genes: BTURN675_RS02245

(aminomethyl)phosphonate degradation
1. diphosphate phosphohydrolase (rxn00001_c0), EC 3.6.1.1
   H2O + PPi → 2 Phosphate + H+  (cytosol)
   Genes: BTURN675_RS00415

Lipid A-core biosynthesis (E. coli K-12)
1. heptosyltransferase I (LPS core synthesis) (rxn08710_c0), EC 2.4.-.-
   3 H+ + kdo2-lipid a + ADP-L-glycero-D-manno-heptose ⇌ ADP + heptosyl-kdo2-lipidA  (cytosol)
   Genes: BTURN675_RS03030
2. heptosyltransferase II (LPS core synthesis) (rxn08711_c0), EC 2.-.-.-
   ADP-L-glycero-D-manno-heptose + heptosyl-kdo2-lipidA ⇌ ADP + heptosyl-heptosyl-kdo2-lipidA  (cytosol)
   Genes: BTURN675_RS03025

spermine and spermidine degradation I
1. Spermidine acetyltransferase (rxn09264_c0), EC 2.3.1.57
   Acetyl-CoA + Spermidine → CoA + H+ + N1-Acetylspermidine  (cytosol)
   Genes: BTURN675_RS02720

Transport, Vacuolar
1. H2Ot5 (rxn05319_c0)
   H2O [cytosol] → H2O [extracellular space]
2. GLUt2 (rxn05297_c0)
   L-Glutamate [extracellular space] + H+ [extracellular space] ⇌ L-Glutamate [cytosol] + H+ [cytosol]
   Genes: BTURN675_RS00150

Inositol phosphate metabolism
1. 1D-myo-Inositol 1-phosphate phosphohydrolase (rxn00881_c0), EC 3.1.3.25
   H2O + Inositol 1-phosphate → Phosphate + L-Inositol  (cytosol)
   Genes: BTURN675_RS02650
2. 1D-myo-Inositol 4-phosphate phosphohydrolase (rxn00882_c0), EC 3.1.3.25
   H2O + Inositol 4-phosphate → Phosphate + L-Inositol  (cytosol)
   Genes: BTURN675_RS02650

Teichoic acid biosynthesis
1. trans-hexaprenyltranstransferase (rxn03891_c0), EC 2.5.1.-, 2.5.1.30
   Isopentenyldiphosphate + all-trans-Hexaprenyl diphosphate → PPi + H+ + all-trans-Heptaprenyl diphosphate  (cytosol)
   Genes: BTURN675_RS00420

superpathway of phospholipid biosynthesis I (bacteria)
1. acyl-CoA:sn-glycerol-3-phosphate 1-O-acyltransferase (rxn10204_c0), EC 2.3.1.15
   Glycerol-3-phosphate + strcoa → CoA + 1-octadecanoyl-sn-glycerol 3-phosphate  (cytosol)
   Genes: BTURN675_RS00275 and BTURN675_RS01960

Carbon fixation in photosynthetic organisms
1. Sedoheptulose 1,7-bisphosphate D-glyceraldehyde-3-phosphate-lyase (rxn01334_c0), EC 4.1.2.-, 4.1.2.13
   Sedoheptulose 1,7-bisphosphate ⇌ Glycerone-phosphate + D-Erythrose4-phosphate  (cytosol)
   Genes: BTURN675_RS01205
2. D-Fructose 6-phosphate:D-glyceraldehyde-3-phosphate glycolaldehyde transferase (rxn00785_c0), EC 2.2.1.1
   D-fructose-6-phosphate + Glyceraldehyde3-phosphate ⇌ D-Xylulose5-phosphate + D-Erythrose4-phosphate  (cytosol)
   Genes: BTURN675_RS02540

Peptidoglycan Metabolism
1. Undecaprenyl-diphospho-N-acetylmuramoyl-(N-acetylglucosamine)- (rxn03406_c0), EC 6.3.1.2
   ATP + NH3 + Undecaprenyl-diphospho-N-acetylmuramoyl-(N-acetylglucosamine)-L-alanyl-D-glutamyl-L-lysyl-D-alanyl-D-alanine → ADP + Phosphate + H+ + Undecaprenyl-diphospho-N-acetylmuramoyl-(N-acetylglucosamine)-L-alanyl-D-glutaminyl-L-lysyl-D-alanyl-D-alanine  (cytosol)
   Genes: BTURN675_RS03080

Pentose and glucuronate interconversions
1. UTP:alpha-D-glucose-1-phosphate uridylyltransferase (rxn00213_c0), EC 2.7.7.9
   UTP + Glucose-1-phosphate ⇌ PPi + UDP-glucose  (cytosol)
   Genes: BTURN675_RS02115

Galactose metabolism
1. ATP:D-tagatose-6-phosphate 1-phosphotransferase (rxn02314_c0), EC 2.7.1.11, 2.7.1.144, 2.7.1.56
   ATP + D-Tagatose 6-phosphate ⇌ ADP + H+ + D-Tagatose 1,6-biphosphate  (cytosol)
   Genes: BTURN675_RS02995

Lipoic acid metabolism
1. ATP:lipoate adenylyltransferase (rxn07584_c0), EC 2.7.7.63
   ATP + Lipoate ⇌ PPi + Lipoyl-AMP  (cytosol)
   Genes: BTURN675_RS01680

superoxide radicals degradation
1. Superoxide:superoxide oxidoreductase (rxn00206_c0), EC 1.15.1.1
   2 H+ + 2 O2- → O2 + H2O2  (cytosol)
   Genes: BTURN675_RS00110

superpathway of chorismate metabolism
1. GTP 7,8-8,9-dihydrolase (rxn00299_c0), EC 3.5.4.16
   H2O + GTP → Formate + H+ + 7,8-Dihydroneopterin 3'-triphosphate  (cytosol)
   Genes: BTURN675_RS02310
2. 1,4-dihydroxy-2-naphthoate octaprenyltransferase (rxn08333_c0), EC 2.5.1.74
   1-4-Dihydroxy-2-naphthoate + Farnesylfarnesylgeraniol → CO2 + PPi + 2-Demethylmenaquinol 8  (cytosol)

TCA cycle VII (acetate-producers)
1. FAD-dependent malate dehydrogenase (rxn08900_c0), EC 1.1.5.4, 1.1.99.16
   L-Malate + Ubiquinone-8 → Oxaloacetate + Ubiquinol-8  (cytosol)
   Genes: BTURN675_RS02605

Lysine degradation
1. 6-Amino-2-oxohexanoate cyclation (rxn02916_c0)
   2-Oxo-6-aminocaproate → H2O + H+ + delta1-Piperideine-2-carboxylate  (cytosol)

Oxidoreduction of electron transfer metabolites
1. NADH dehydrogenase (ubiquinone-8 & 3.5 protons) (rxn10122_c0), EC 1.6.5.3
   NADH [cytosol] + 4.5 H+ [cytosol] + Ubiquinone-8 [cytosol] ⇌ NAD [cytosol] + 3.5 H+ [extracellular space] + Ubiquinol-8 [cytosol]
   Genes: BTURN675_RS02390 and BTURN675_RS02410 and BTURN675_RS02405 and BTURN675_RS02355 and BTURN675_RS02400 and BTURN675_RS02375 and BTURN675_RS02415 and BTURN675_RS02365 and BTURN675_RS02385 and BTURN675_RS02380 and BTURN675_RS02395 and BTURN675_RS02370 and BTURN675_RS02360

rubber biosynthesis
1. Farnesyl diphosphate:Isopentenyl diphosphate farnesyl cistransferase (rxn03843_c0), EC 2.5.1.-
   Isopentenyldiphosphate + Farnesyldiphosphate → PPi + H+ + trans,trans,cis-Geranylgeranyl diphosphate  (cytosol)
   Genes: BTURN675_RS01380

Fructose and mannose metabolism
1. D-Fructose 1-phosphate D-glyceraldehyde-3-phosphate-lyase (rxn01870_c0), EC 4.1.2.13
   D-fructose-1-phosphate ⇌ Glycerone-phosphate + D-Glyceraldehyde  (cytosol)
   Genes: BTURN675_RS01205

Glutathione metabolism
1. L-cysteinylglycine dipeptidase (rxn00650_c0), EC 3.4.11.1, 3.4.11.2, 3.4.11.23
   H2O + Cys-Gly ⇌ Glycine + L-Cysteine  (cytosol)
   Genes: BTURN675_RS01410 or BTURN675_RS00170
2. glutathione gamma-glutamylaminopeptidase (rxn00350_c0), EC 2.3.2.2, 3.4.19.13
   L-Glutamate + Cys-Gly → H2O + GSH  (cytosol)

heterolactic fermentation
1. rxn11040 (rxn11040_c0), EC 1.1.1.343, 1.1.1.44
   NAD + 6-Phospho-D-gluconate ⇌ NADH + CO2 + D-Ribulose5-phosphate  (cytosol)
   Genes: BTURN675_RS02300

ATP biosynthesis
1. F(1)-ATPase (rxn10042_c0), EC 3.6.3.14, 7.1.2.2
   ADP [cytosol] + Phosphate [cytosol] + 4 H+ [extracellular space] ⇌ H2O [cytosol] + ATP [cytosol] + 3 H+ [cytosol]
   Genes: BTURN675_RS00045 and BTURN675_RS00035 and BTURN675_RS00030 and BTURN675_RS00040

adenosylcobalamin biosynthesis II (aerobic)
1. S-adenosyl-L-methionine:uroporphyrinogen-III C-methyltransferase (rxn05005_c0), EC 2.1.1.107
   S-Adenosyl-L-methionine + UroporphyrinogenIII ⇌ S-Adenosyl-homocysteine + H+ + Precorrin 1  (cytosol)
   Genes: BTURN675_RS00765
2. S-adenosyl-L-methionine:precorrin-1 C-methyltransferase (rxn05006_c0), EC 2.1.1.107
   S-Adenosyl-L-methionine + Precorrin 1 ⇌ S-Adenosyl-homocysteine + Precorrin 2  (cytosol)
   Genes: BTURN675_RS00765

ophiobolin F biosynthesis
1. geranylgeranyl-diphosphate:isopentenyl-diphosphate transtransferase (rxn05287_c0), EC 2.5.1.81
   Isopentenyldiphosphate + Geranylgeranyl diphosphate → PPi + H+ + pendp  (cytosol)
   Genes: BTURN675_RS00420

aerobic respiration I (cytochrome c)
1. fumarate reductase complex (i.e. FRD, involved in anaerobic respiration, repressed in aerobic respiration) (rxn09272_c0), EC 1.3.5.1, 1.3.99.1
   Succinate + Ubiquinone-8 ⇌ Fumarate + Ubiquinol-8  (cytosol)
   Genes: BTURN675_RS01585 or BTURN675_RS01575 or (BTURN675_RS01585 and BTURN675_RS01590)

Quinone Biosynthesis
1. PPTT (rxn03892_c0), EC 2.5.1.-, 2.5.1.33
   Isopentenyldiphosphate + pendp → PPi + H+ + all-trans-Hexaprenyl diphosphate  (cytosol)
   Genes: BTURN675_RS00420

Methionine and cysteine metabolism
1. O-Succinyl-L-homoserine succinate-lyase (adding cysteine) (rxn01816_c0), EC 2.5.1.48
   Succinate + H+ + Cystathionine ⇌ L-Cysteine + O-Succinyl-L-homoserine  (cytosol)
   Genes: BTURN675_RS02970

Carbon fixation pathways in prokaryotes
1. Succinate:(acceptor) oxidoreductase (rxn00288_c0), EC 1.3.99.1
   Fumarate + FADH2 → FAD + Succinate + H+  (cytosol)
   Genes: BTURN675_RS01575 or (BTURN675_RS01585 and BTURN675_RS01590)

superpathway of cytosolic glycolysis (plants), pyruvate dehydrogenase and TCA cycle
1. 2-Oxoglutarate dehydrogenase complex (rxn08094_c0), EC 1.2.1.M9, 1.2.4.2, 1.8.1.4
   NAD + CoA + 2-Oxoglutarate ⇌ NADH + CO2 + Succinyl-CoA  (cytosol)
   Genes: BTURN675_RS01595 or BTURN675_RS01600

Nucleotide Metabolism
1. adenylate kinase (Inorganic triphosphate) (rxn10052_c0)
   AMP + Triphosphate ⇌ ADP + PPi  (cytosol)
   Genes: BTURN675_RS01445

Transport, Outer Membrane Porin
1. Potassium uptake (rxn05206_c0), EC 1.A.1.-.-
   K+ [extracellular space] ⇌ K+ [cytosol]
   Genes: BTURN675_RS00330

Respiration
1. Ferredoxin:NADP+ oxidoreductase (rxn05937_c0), EC 1.18.1.2
   NADP + H+ + Reducedferredoxin ⇌ NADPH + Oxidizedferredoxin  (cytosol)
   Genes: BTURN675_RS02980

sedoheptulose bisphosphate bypass
1. ATP:Sedoheptulose 7-phosphate 1-phosphotransferase (rxn01343_c0), EC 2.7.1.11
   ATP + Sedoheptulose7-phosphate ⇌ ADP + H+ + Sedoheptulose 1,7-bisphosphate  (cytosol)
   Genes: BTURN675_RS02995

pentose phosphate pathway (oxidative branch) I
1. D-glucose-6-phosphate:NADP+ 1-oxidoreductase (rxn00604_c0), EC 1.1.1.363, 1.1.1.49
   NADP + D-glucose-6-phosphate ⇌ NADPH + H+ + 6-phospho-D-glucono-1-5-lactone  (cytosol)
   Genes: BTURN675_RS02190

Phenylalanine metabolism
1. L-Phenylalanine:2-oxoglutarate aminotransferase (rxn00493_c0), EC 2.6.1.1, 2.6.1.5, 2.6.1.57
   2-Oxoglutarate + L-Phenylalanine ⇌ L-Glutamate + Phenylpyruvate  (cytosol)
   Genes: BTURN675_RS02270

D-Alanine metabolism
1. D-AlanineD-Alanine ligase (ADP-forming) (rxn00851_c0), EC 6.3.2.4
   ATP + 2 D-Alanine → ADP + Phosphate + H+ + Ala-Ala  (cytosol)

Proline Metabolism
1. D1-pyrroline-5-carboxylate dehydrogenase, mitochondrial (rxn09487_c0)
   NADPH + L-Glutamate + 2 H+ → H2O + NADP + L-Glutamate5-semialdehyde  (cytosol)

L-lysine biosynthesis I
1. L-Aspartate-4-semialdehyde hydro-lyase (adding pyruvate and cyclizing) (rxn01644_c0), EC 4.2.1.52
   Pyruvate + L-Aspartate4-semialdehyde → 2 H2O + H+ + Dihydrodipicolinate  (cytosol)

Alternate Carbon Metabolism
1. allantoate amidohydrolase (rxn08114_c0), EC 3.5.3.9
   CO2 + 2 NH3 + Ureidoglycolate → 2 H2O + 2 H+ + Allantoate  (cytosol)

L-isoleucine degradation I
1. (S)-3-methyl-2-oxopentanoate:NAD+ 2-oxidoreductase (CoA-methylbutanoylating) (rxn02269_c0), EC 1.2.1.-, 1.2.1.25
   NAD + CoA + 3MOP → NADH + CO2 + 2-Methylbutyryl-CoA  (cytosol)

superpathway of purine nucleotides de novo biosynthesis II
1. glycinamide ribonucleotide transformylase (rxn04783_c0), EC 2.1.2.-
   ATP + Formate + GAR → ADP + Phosphate + H+ + N-Formyl-GAR  (cytosol)

Synthesis and degradation of ketone bodies
1. acetyl-CoA:acetoacetyl-CoA C-acetyltransferase (thioester-hydrolysing, carboxymethyl-forming) (rxn01454_c0), EC 2.3.3.10, 4.1.3.5
   H2O + Acetyl-CoA + Acetoacetyl-CoA → CoA + H+ + HMG-CoA  (cytosol)

Transport, extracellular
1. calcium transport in/out via proton antiporter (rxn05514_c0), EC 2.A.19.-.-
   Ca2+ [extracellular space] + H+ [cytosol] → Ca2+ [cytosol] + H+ [extracellular space]

beta-Alanine metabolism
1. L-aspartate 1-carboxy-lyase (beta-alanine-forming) (rxn00346_c0), EC 4.1.1.11, 4.1.1.15
   L-Aspartate + H+ → CO2 + beta-Alanine  (cytosol)
2. (R)-Pantoate:beta-alanine ligase (AMP-forming) (rxn01791_c0), EC 6.3.2.1
   ATP + beta-Alanine + Pantoate → PPi + AMP + 2 H+ + PAN  (cytosol)

Fatty acid synthesis
1. Fatty acid biosynthesis (n-C18:0) (rxn10954_c0)
   16 NADPH + 15 H+ + Acetoacetyl-ACP + 7 Malonyl-acyl-carrierprotein- → 8 H2O + 16 NADP + 7 CO2 + 7 ACP + Octadecanoyl-ACP  (cytosol)

Fatty Acid Degradation
1. Fatty acid oxidation (double bond on even num. carbon), peroxisomal (rxn09470_c0)
   7 H2O + 7 NAD + NADPH + 7 O2 + 7 CoA + Hexadecenoyl-CoA → 7 NADH + NADP + 8 Acetyl-CoA + 7 H2O2 + 7 H+  (cytosol)
2. Acetyl-CoA:acetyl-CoA C-acetyltransferase (rxn00178_c0), EC 2.3.1.9
   2 Acetyl-CoA → CoA + Acetoacetyl-CoA  (cytosol)

Alanine and Aspartate Metabolism
1. D-Amino acid dehydrogenase (rxn08291_c0), EC 1.4.99.1
   NH3 + Pyruvate + FADH2 → H2O + FAD + H+ + D-Alanine  (cytosol)

long-chain fatty acid activation
1. acyl-coenzyme A ligase (rxn05736_c0), EC 6.2.1.3
   ATP + CoA + Myristic acid → PPi + AMP + H+ + Myristoyl-CoA  (cytosol)

Valine, leucine, and isoleucine metabolism
1. 3-isopropylmalate dehydrogenase (rxn13022_c0)
   NAD + 2-Isopropylmalate → NADH + CO2 + 4MOP  (cytosol)

Nucleotides and nucleic acids
1. uricase (rxn09370_c0), EC 1.7.3.3
   CO2 + H2O2 + H+ + Allantoin → 2 H2O + O2 + Urate  (cytosol)

Fatty Acid Metabolism
1. Fatty acid oxidation (n-C16:1) (rxn10663_c0)
   7 NADH + PPi + AMP + 8 Acetyl-CoA + 2 H+ + 6 FADH2 → 7 H2O + ATP + 7 NAD + 8 CoA + 6 FAD + hexadecenoate  (cytosol)
2. fatty acid synthase (n-C16:1) (rxn10665_c0)
   3 H2O + 3 NADP + CoA + CO2 + hexadecenoate → 3 NADPH + O2 + 4 H+ + Malonyl-CoA + Myristic acid  (cytosol)

Threonine and Lysine Metabolism
1. diaminopimelate dehydrogenase (rxn10484_c0)
   NADPH + NH3 + 2 H+ + tetrahydrodipicolinate → NADP + meso-2,6-Diaminopimelate  (cytosol)

Nitrogen metabolism
1. carbonate hydro-lyase (carbon-dioxide-forming) (rxn00102_c0), EC 4.2.1.1
   H2O + CO2 → H+ + H2CO3  (cytosol)

L-leucine degradation I
1. 4-methyl-2-oxopentanoate:NAD+ oxidoreductase (CoA-mehtylpropanoylating) (rxn01207_c0), EC 1.2.1.25
   NAD + CoA + 4MOP → NADH + CO2 + Isovaleryl-CoA  (cytosol)